One subsystem of AGORA2 Escherichia coli BCE011 MS 01, a genome-scale metabolic model of Escherichia coli BCE011 MS 01, version 2.01: 8 reactions and 18 genes.

reaction | equation | compartment | EC | gene rule | PMID
N-acetylglutamate synthase | Acetyl-CoA + L-glutamate → N-acetyl-L-glutamate(2-) + CoA + H+ | cytosol | 2.3.1.1 | 1116114.3.2848_1.peg | -
Acetylornithine deacetylase, reversible | N(2)-acetyl-L-ornithine + H2O ⇌ Acetate + Ornithine | cytosol | 3.5.1.14, 3.5.1.16 | 1116114.3.1323.peg or 1116114.3.1765_10.peg or 1116114.3.2695.peg or 1116114.3.3497.peg | -
Glycine Amidinotransferase, Cytosolic | L-arginine + Glycine ⇌ guanidinoacetic acid + Ornithine | cytosol | 2.1.4.1 | ECBCE011MS01_RS12730 or ECBCE011MS01_RS23410 or ECBCE011MS01_RS20765 or ECBCE011MS01_RS04270 | -
ornithine carbamoyltransferase | Carbamoyl phosphate + Ornithine ⇌ L-citrulline + H+ + phosphate | cytosol | 2.1.3.3 | 1116114.3.4397_21.peg | -
Ornithine Decarboxylase | H+ + Ornithine → CO2 + Putrescine | cytosol | 4.1.1.17 | (ECBCE011MS01_RS03535 or WP_000040192.1 or ECBCE011MS01_RS15275 or WP_001413866.1) or (WP_001120711.1 or ECBCE011MS01_RS14565) | -
Spermidine Synthase | S-Adenosylmethioninamine + Putrescine → 5-Methylthioadenosine + H+ + Spermidine | cytosol | 2.5.1.16 | ECBCE011MS01_RS00555 | -
N-acetyl-g-glutamyl-phosphate reductase | 2-acetamido-5-oxopentanoate + NADP+ + phosphate ⇌ N-acetyl-L-gamma-glutamyl phosphate(3-) + H+ + NADPH | cytosol | 1.2.1.38 | 1116114.3.4093.peg | -
L-Glutamate 5-Semialdehyde Dehydratase (Spontaneous) | L-Glutamate 5-semialdehyde → 1-Pyrroline-5-carboxylate + H2O + H+ | cytosol | - | - | -

Genes: 1116114.3.2848_1.peg, 1116114.3.1323.peg, 1116114.3.1765_10.peg, 1116114.3.2695.peg, 1116114.3.3497.peg, 1116114.3.4093.peg, ECBCE011MS01_RS12730, ECBCE011MS01_RS23410, ECBCE011MS01_RS20765, ECBCE011MS01_RS04270, 1116114.3.4397_21.peg, ECBCE011MS01_RS03535, WP_000040192.1, ECBCE011MS01_RS15275, WP_001413866.1, WP_001120711.1, ECBCE011MS01_RS14565, ECBCE011MS01_RS00555

Subsystem: Urea cycle